AGORA2 Haemophilus influenzae PittGG: Tyrosine metabolism
Organism: Haemophilus influenzae PittGG
3 reactions and 5 genes.
Reactions are grouped by the subsystem they have in other AGORA2 strains.

reaction | equation | compartment | EC | gene rule | PMID
PPND: prephenate dehydrogenase | NAD+ + Prephenate → 3-(4-hydroxyphenyl)pyruvate + CO2 + NADH | cytoplasm | 1.3.1.12 | Haemophilus_influenzae_PittGG__.RAST.CDS.299 | -
TYRTA: Tyrosine Transaminase | 2-Oxoglutarate + L-tyrosine ⇌ 3-(4-hydroxyphenyl)pyruvate + L-glutamate | cytoplasm | 2.6.1.1, 2.6.1.5, 2.6.1.57, 2.6.1.9 | Haemophilus_influenzae_PittGG__.RAST.CDS.2007 or ((Haemophilus_influenzae_PittGG__.RAST.CDS.1912 or Haemophilus_influenzae_PittGG__.RAST.CDS.1913) and Haemophilus_influenzae_PittGG__.RAST.CDS.1124) | -
PPND2: PrephenateNADP+ oxidoreductase(decarboxylating) | NADP+ + Prephenate → 3-(4-hydroxyphenyl)pyruvate + CO2 + NADPH | cytoplasm | 1.3.1.13 | Haemophilus_influenzae_PittGG__.RAST.CDS.299 | -

Genes: Haemophilus_influenzae_PittGG__.RAST.CDS.299, Haemophilus_influenzae_PittGG__.RAST.CDS.2007, Haemophilus_influenzae_PittGG__.RAST.CDS.1912, Haemophilus_influenzae_PittGG__.RAST.CDS.1913, Haemophilus_influenzae_PittGG__.RAST.CDS.1124